# alpha-Linolenic acid metabolism - Bacillus sp. 1NLA3E
KEGG pathway baci00592
Organism: Bacillus sp. 1NLA3E (Prokaryotes > Bacteria > Bacilli > Bacillus)
Genes are placed on KEGG's reference pathway by orthology. The organism may not use every step.
Class: Metabolism > Lipid metabolism

Reactions:
3-Oxo-OPC8-CoA => OPC6-CoA. OPC6-CoA + Acetyl-CoA <=> CoA + 3-Oxo-OPC8-CoA (R07891, EC 2.3.1.16). Catalysed by acetyl-CoA acyltransferase: B1NLA3E_18815.
3-Oxo-OPC6-CoA => OPC4-CoA. OPC4-CoA + Acetyl-CoA <=> CoA + 3-Oxo-OPC6-CoA (R07895, EC 2.3.1.16). Catalysed by acetyl-CoA acyltransferase: B1NLA3E_18815.
3-Oxo-OPC4-CoA => (+)-7-Isojasmonic acid CoA. (+)-7-Isojasmonic acid CoA + Acetyl-CoA <=> CoA + 3-Oxo-OPC4-CoA (R07899, EC 2.3.1.16). Catalysed by acetyl-CoA acyltransferase: B1NLA3E_18815.
